Cardiolipin Biosynthesis CL(i-15:0/17:0/i-21:0/25:0) (SMP0691995)

Organism: Rattus norvegicus
Category: Metabolite Pathway / Metabolic
Propagated by homology from SMP0237787

Summary:
Cardiolipin (CL) is an important component of the inner mitochondrial membrane where it constitutes about 20% of the total lipid composition. It is essential for the optimal function of numerous enzymes that are involved in mitochondrial energy metabolism (Wikipedia). Cardiolipin biosynthesis occurs mainly in the mitochondria, but there also exists an alternative synthesis route for CDP-diacylglycerol that takes place in the endoplasmic reticulum. This second route may supplement this pathway. All membrane-localized enzymes are coloured dark green in the image. First, dihydroxyacetone phosphate (or glycerone phosphate) from glycolysis is used by the cytosolic enzyme glycerol-3-phosphate dehydrogenase [NAD(+)] to synthesize sn-glycerol 3-phosphate. Second, the mitochondrial outer membrane enzyme glycerol-3-phosphate acyltransferase esterifies an acyl-group to the sn-1 position of sn-glycerol 3-phosphate to form 1-acyl-sn-glycerol 3-phosphate (lysophosphatidic acid or LPA). Third, the enzyme 1-acyl-sn-glycerol-3-phosphate acyltransferase converts LPA into phosphatidic acid (PA or 1,2-diacyl-sn-glycerol 3-phosphate) by esterifying an acyl-group to the sn-2 position of the glycerol backbone. PA is then transferred to the inner mitochondrial membrane to continue cardiolipin synthesis. Fourth, magnesium-dependent phosphatidate cytidylyltransferase catalyzes the conversion of PA into CDP-diacylglycerol. Fifth, CDP-diacylglycerol--glycerol-3-phosphate 3-phosphatidyltransferase synthesizes phosphatidylglycerophosphate (PGP). Sixth, phosphatidylglycerophosphatase and protein-tyrosine phosphatase dephosphorylates PGP to form phosphatidylglycerol (PG). Last, cardiolipin synthase catalyzes the synthesis of cardiolipin by transferring a phosphatidyl group from a second CDP-diacylglycerol to PG. It requires a divalent metal cation cofactor.

References:
PMID 15057822, PMID 22673903, PMID 15489334, PMID 15632090